Cardiolipin Biosynthesis CL(12:0/a-13:0/i-22:0/24:0) (PW193773)

Organism: Homo sapiens
Category: Metabolic

Summary:
Cardiolipin (CL) is an important component of the inner mitochondrial membrane where it constitutes about 20% of the total lipid composition. It is essential for the optimal function of numerous enzymes that are involved in mitochondrial energy metabolism (Wikipedia). Cardiolipin biosynthesis occurs mainly in the mitochondria, but there also exists an alternative synthesis route for CDP-diacylglycerol that takes place in the endoplasmic reticulum. This second route may supplement this pathway. All membrane-localized enzymes are coloured dark green in the image. First, dihydroxyacetone phosphate (or glycerone phosphate) from glycolysis is used by the cytosolic enzyme glycerol-3-phosphate dehydrogenase [NAD(+)] to synthesize sn-glycerol 3-phosphate. Second, the mitochondrial outer membrane enzyme glycerol-3-phosphate acyltransferase esterifies an acyl-group to the sn-1 position of sn-glycerol 3-phosphate to form 1-acyl-sn-glycerol 3-phosphate (lysophosphatidic acid or LPA). Third, the enzyme 1-acyl-sn-glycerol-3-phosphate acyltransferase converts LPA into phosphatidic acid (PA or 1,2-diacyl-sn-glycerol 3-phosphate) by esterifying an acyl-group to the sn-2 position of the glycerol backbone. PA is then transferred to the inner mitochondrial membrane to continue cardiolipin synthesis. Fourth, magnesium-dependent phosphatidate cytidylyltransferase catalyzes the conversion of PA into CDP-diacylglycerol. Fifth, CDP-diacylglycerol--glycerol-3-phosphate 3-phosphatidyltransferase synthesizes phosphatidylglycerophosphate (PGP). Sixth, phosphatidylglycerophosphatase and protein-tyrosine phosphatase dephosphorylates PGP to form phosphatidylglycerol (PG). Last, cardiolipin synthase catalyzes the synthesis of cardiolipin by transferring a phosphatidyl group from a second CDP-diacylglycerol to PG. It requires a divalent metal cation cofactor.

References:
PMID 16678169, PMID 21173190, PMID 22409430, PMID 18238778, PMID 16460752